# Cardiolipin Biosynthesis CL(i-12:0/i-20:0/i-15:0/a-15:0)[rac] (PW614916)

Organism: Bos taurus
Category: Metabolic
Propagated by homology from PW500997

## Reactions among these elements
1. Dihydroxyacetone phosphate + NADH => Glycerol 3-phosphate + NAD; catalysed by Glycerol-3-phosphate dehydrogenase [NAD(+)], cytoplasmic (GPD1)
2. Isododecanoyl-CoA + Glycerol 3-phosphate => Coenzyme A + LysoPA(i-12:0/0:0); catalysed by Glycerol-3-phosphate acyltransferase
3. LysoPA(i-12:0/0:0) + Isoeicosanoyl-CoA => PA(i-12:0/i-20:0) + Coenzyme A; catalysed by 1-Acyl-sn-glycerol-3-phosphate acyltransferase epsilon
4. Cytidine triphosphate + PA(i-12:0/i-20:0) => Pyrophosphate + CDP-DG(i-12:0/i-20:0); catalysed by Phosphatidate cytidylyltransferase 2
5. CDP-DG(i-12:0/i-20:0) + Glycerol 3-phosphate => PGP(i-12:0/i-20:0) + Cytidine monophosphate; catalysed by CDP-diacylglycerol--glycerol-3-phosphate 3-phosphatidyltransferase, mitochondrial

## Proteins
Glycerol-3-phosphate dehydrogenase [NAD(+)], cytoplasmic (GPD1, Q5EA88); Glycerol-3-phosphate dehydrogenase [NAD(+)], cytoplasmic (GPD1, Q2HJE6); Phosphatidate cytidylyltransferase 2 (CDS2, A0JNC1); CDP-diacylglycerol--glycerol-3-phosphate 3-phosphatidyltransferase, mitochondrial (PGS1, Q2KJ28); Glycerol-3-phosphate acyltransferase; 1-Acyl-sn-glycerol-3-phosphate acyltransferase epsilon; Phosphatidylglycerophosphatase and protein-tyrosine phosphatase 1; Cardiolipin synthase

## Genes in the diagram
GPAM, AGPAT4, PTPMT1, CRLS1

## Metabolites
CDP-DG(i-12:0/i-20:0); CDP-DG(i-15:0/a-15:0); Coenzyme A; Cytidine monophosphate; Cytidine triphosphate; Dihydroxyacetone phosphate; Glycerol 3-phosphate; Hydrogen Ion; Isododecanoyl-CoA; Isoeicosanoyl-CoA; LysoPA(i-12:0/0:0); NAD; NADH; PA(i-12:0/i-20:0); PG(16:0/16:0); PGP(i-12:0/i-20:0); Phosphate; Pyrophosphate; Water

## Description
Cardiolipin (CL) is an important component of the inner mitochondrial membrane where it constitutes about 20% of the total lipid composition. It is essential for the optimal function of numerous enzymes that are involved in mitochondrial energy metabolism (Wikipedia). Cardiolipin biosynthesis occurs mainly in the mitochondria, but there also exists an alternative synthesis route for CDP-diacylglycerol that takes place in the endoplasmic reticulum. This second route may supplement this pathway. All membrane-localized enzymes are coloured dark green in the image. First, dihydroxyacetone phosphate (or glycerone phosphate) from glycolysis is used by the cytosolic enzyme glycerol-3-phosphate dehydrogenase [NAD(+)] to synthesize sn-glycerol 3-phosphate. Second, the mitochondrial outer membrane enzyme glycerol-3-phosphate acyltransferase esterifies an acyl-group to the sn-1 position of sn-glycerol 3-phosphate to form 1-acyl-sn-glycerol 3-phosphate (lysophosphatidic acid or LPA). Third, the enzyme 1-acyl-sn-glycerol-3-phosphate acyltransferase converts LPA into phosphatidic acid (PA or 1,2-diacyl-sn-glycerol 3-phosphate) by esterifying an acyl-group to the sn-2 position of the glycerol backbone. PA is then transferred to the inner mitochondrial membrane to continue cardiolipin synthesis. Fourth, magnesium-dependent phosphatidate cytidylyltransferase catalyzes the conversion of PA into CDP-diacylglycerol. Fifth, CDP-diacylglycerol--glycerol-3-phosphate 3-phosphatidyltransferase synthesizes phosphatidylglycerophosphate (PGP). Sixth, phosphatidylglycerophosphatase and protein-tyrosine phosphatase dephosphorylates PGP to form phosphatidylglycerol (PG). Last, cardiolipin synthase catalyzes the synthesis of cardiolipin by transferring a phosphatidyl group from a second CDP-diacylglycerol to PG. It requires a divalent metal cation cofactor.